Nucleotide Metabolism in Segatella copri DSM 18205
Subsystem of Prevotella copri CB7 DSM 18205 (petemeng/metagenomics-best-practices), a genome-scale metabolic model of Segatella copri DSM 18205. It holds 3 reactions and 6 genes.
The model file names no subsystems; reactions are grouped by the subsystem or pathway that their identifiers have in BiGG, VMH, KEGG or MetaCyc, so a group may be only a fragment of its pathway.

reaction | equation | compartment | EC | gene rule | PMID
ADK2: adenylate kinase (Inorganic triphosphate) | AMP + triphosphate(5-) <-> ADP + Diphosphate | cytosol | 2.7.4.3 | 537011.5.peg.1705 or 537011.5.peg.4855 | -
AIRC4: Phosphoribosylaminoimidazole carboxylase | 5-amino-1-(5-phospho-D-ribosyl)imidazole + ATP + Bicarbonate -> 5-amino-1-(5-phospho-D-ribosyl)imidazole-4-carboxylate + ADP + proton + hydrogenphosphate | cytosol | 4.1.1.21 | 537011.5.peg.4411 or 537011.5.peg.735 | -
CTPS1: CTP Synthase (NH3) | ATP + Ammonium + UTP -> ADP + CTP + 2 proton + hydrogenphosphate | cytosol | 6.3.4.2 | 537011.5.peg.1152 or 537011.5.peg.3383 | -